A KEGG organism pathway
Organism: Actinacidiphila bryophytorum (Prokaryotes > Bacteria > Actinomycetota > Actinacidiphila) (part 6 of 9)
Genes are placed on KEGG's reference pathway by orthology. The organism may not use every step.

[Further reactions]
trans-Cinnamate <=> cis-3-(3-Carboxyethenyl)-3,5-cyclohexadiene-1,2-diol. trans-Cinnamate + Oxygen + NADH + H+ <=> cis-3-(3-Carboxyethenyl)-3,5-cyclohexadiene-1,2-diol + NAD+ (R06783, EC 1.14.12.19). Catalysed by 3-phenylpropionate/trans-cinnamate dioxygenase ferredoxin reductase component: NYE86_01040, NYE86_07365, NYE86_09355; 3-phenylpropionate/trans-cinnamate dioxygenase ferredoxin component: NYE86_10050.
p-Tolualdehyde <=> Toluate. p-Tolualdehyde + NADP+ + H2O <=> Toluate + NADPH + H+ (R05289, EC 1.2.1.28). Catalysed by benzaldehyde dehydrogenase (NAD): NYE86_13555.
2-Methylbenzaldehyde <=> o-Toluate. 2-Methylbenzaldehyde + NADP+ + H2O <=> o-Toluate + NADPH + H+ (R05663, EC 1.2.1.28). Catalysed by benzaldehyde dehydrogenase (NAD): NYE86_13555.
3-Methylbenzaldehyde <=> m-Methylbenzoate. 3-Methylbenzaldehyde + NADP+ + H2O <=> m-Methylbenzoate + NADPH + H+ (R05664, EC 1.2.1.28). Catalysed by benzaldehyde dehydrogenase (NAD): NYE86_13555.
Tetracycline <=> Chlortetracycline. Tetracycline + FADH2 + Cl- + Oxygen + H+ <=> Chlortetracycline + FAD + 2 H2O (R11478, EC 1.14.19.49). Catalysed by tetracycline 7-halogenase / FADH2 O2-dependent halogenase: NYE86_15915, NYE86_16955.
(Z)-But-2-ene-1,2,3-tricarboxylate <=> (2S,3R)-3-Hydroxybutane-1,2,3-tricarboxylate. (2S,3R)-3-Hydroxybutane-1,2,3-tricarboxylate <=> (Z)-But-2-ene-1,2,3-tricarboxylate + H2O (R04425, EC 4.2.1.99). Catalysed by aconitate hydratase A / 2-methylisocitrate dehydratase: acnA.
L-Galactose <=> L-Galactono-1,4-lactone. L-Galactose + NAD+ <=> L-Galactono-1,4-lactone + NADH + H+ (R07675, EC 1.1.1.122). Catalysed by D-threo-aldose 1-dehydrogenase: NYE86_11395.
Oxaloacetate <=> L-Aspartate. L-Aspartate + 2-Oxoglutarate <=> Oxaloacetate + L-Glutamate (R00355, EC 2.6.1.1). Catalysed by aspartate aminotransferase: NYE86_31620.
Pyruvate <=> L-Alanine. L-Alanine + 2-Oxoglutarate <=> Pyruvate + L-Glutamate (R00258, EC 2.6.1.2). Catalysed by alanine-synthesizing transaminase: NYE86_30105.
Anthraniloyl-CoA <=> 2-Methylquinolin-4-ol. Anthraniloyl-CoA + 2 Malonyl-CoA <=> 2-Methylquinolin-4-ol + 3 CO2 + 3 CoA (R12049, EC 2.3.1.-). Catalysed by acyl carrier protein: NYE86_02845, NYE86_07675.
Indoleglycerol phosphate <=> Indole. Indoleglycerol phosphate <=> Indole + D-Glyceraldehyde 3-phosphate (R02340, EC 4.2.1.20). Catalysed by tryptophan synthase alpha chain: trpA; tryptophan synthase beta chain: trpB.
Protomycinolide IV <=> Mycinamicin VIII. dTDP-D-desosamine + Protomycinolide IV <=> Mycinamicin VIII + dTDP (R10876, EC 2.4.1.-). Catalysed by protomycinolide IV desosaminyltransferase: NYE86_15980.
Acetate <=> Acetyl-CoA. ATP + Acetate + CoA <=> AMP + Diphosphate + Acetyl-CoA (R00235, EC 6.2.1.1). Catalysed by acetyl-CoA synthetase: acs (NYE86_13425), NYE86_24660, acs (NYE86_33870).
5,10-Methylenetetrahydrofolate <=> 5-Methyltetrahydrofolate. 5-Methyltetrahydrofolate + NAD+ <=> 5,10-Methylenetetrahydrofolate + NADH + H+ (R07168, EC 1.5.1.54). Catalysed by methylenetetrahydrofolate reductase (NADH): metF (NYE86_09370).
2-Oxo-3-hydroxy-4-phosphobutanoate <=> O-Phospho-4-hydroxy-L-threonine. O-Phospho-4-hydroxy-L-threonine + 2-Oxoglutarate <=> 2-Oxo-3-hydroxy-4-phosphobutanoate + L-Glutamate (R05085, EC 2.6.1.52). Catalysed by phosphoserine aminotransferase: serC, NYE86_28315.
Pyridoxine phosphate <=> Pyridoxal phosphate. Pyridoxine phosphate + Oxygen <=> Hydrogen peroxide + Pyridoxal phosphate (R00278, EC 1.4.3.5). Catalysed by pyridoxamine 5'-phosphate oxidase: pdxH (NYE86_03885), NYE86_14690.
L-4-Hydroxyphenylglycine + L-Arginine + L-Serine <=> Nocardicin G. 5 ATP + 3 L-4-Hydroxyphenylglycine + L-Arginine + L-Serine + H2O <=> 5 AMP + 5 Diphosphate + Nocardicin G + L-4-Hydroxyphenylglycyl-L-arginine (R10880). Catalysed by MbtH protein: NYE86_16260.
Thiamin monophosphate <=> Thiamine. Thiamin monophosphate + H2O <=> Thiamine + Orthophosphate (R02135, EC 3.1.3.100). Catalysed by ribosome biogenesis GTPase / thiamine phosphate phosphatase: rsgA (NYE86_24865), rsgA (NYE86_29035).
2-trans,6-trans-Farnesal <=> Farnesoic acid. 2-trans,6-trans-Farnesal + NAD+ + H2O <=> Farnesoic acid + NADH + H+ (R08146, EC 1.2.1.3). Catalysed by aldehyde dehydrogenase (NAD+): NYE86_10905, NYE86_30540.
(S)-Malate <=> Glyoxylate. (S)-Malate + CoA <=> Acetyl-CoA + H2O + Glyoxylate (R00472, EC 2.3.3.9). Catalysed by malate synthase: aceB (NYE86_24540).
L-Threonine <=> 2-Oxobutanoate. L-Threonine <=> 2-Oxobutanoate + Ammonia (R00996, EC 4.3.1.19). Catalysed by threonine dehydratase: NYE86_14935, ilvA (NYE86_30250).
(Gal)1 (GlcNAc)2 (S)1 <=> (Gal)1 (GlcNAc)1 (S)1. G13074 + H2O <=> G01391 + N-Acetyl-D-glucosamine (R07809, EC 3.2.1.52). Catalysed by hexosaminidase: NYE86_05505, NYE86_22000, NYE86_24715.
(Gal)1 (GlcNAc)2 (S)2 <=> (Gal)1 (GlcNAc)1 (S)1. G13073 + H2O <=> G01391 + N-Acetyl-D-glucosamine 6-sulfate (R07810, EC 3.2.1.52). Catalysed by hexosaminidase: NYE86_05505, NYE86_22000, NYE86_24715.
N-Acetyl-D-mannosamine 6-phosphate <=> N-Acetylneuraminate 9-phosphate. N-Acetylneuraminate 9-phosphate + Orthophosphate <=> N-Acetyl-D-mannosamine 6-phosphate + Phosphoenolpyruvate + H2O (R04435, EC 2.5.1.56). Catalysed by N-acetylneuraminate synthase: NYE86_30650.
Very-long-chain acyl-CoA <=> Very-long-chain alpha-carboxyacyl-CoA. ATP + Very-long-chain acyl-CoA + HCO3- <=> ADP + Orthophosphate + Very-long-chain alpha-carboxyacyl-CoA (R13256, EC 6.4.1.-). Catalysed by acetyl-CoA/propionyl-CoA/long-chain acyl-CoA carboxylase, biotin carboxylase, biotin carboxyl carrier protein: NYE86_30405; propionyl-CoA/long-chain acyl-CoA carboxylase carboxyl transferase subunit: NYE86_30380; acyl-CoA carboxylase epsilon subunit: NYE86_30385.
(2R)-O-Phospho-3-sulfolactate <=> (2R)-3-Sulfolactate. (2R)-O-Phospho-3-sulfolactate + H2O <=> (2R)-3-Sulfolactate + Orthophosphate (R05789, EC 3.1.3.71). Catalysed by 2-phosphosulfolactate phosphatase: NYE86_25745.
(2R)-3-Sulfolactate <=> 3-Sulfopyruvate. (2R)-3-Sulfolactate + NAD+ <=> 3-Sulfopyruvate + NADH + H+ (R07136, EC 1.1.1.37). Catalysed by malate dehydrogenase: NYE86_30850.
L-Aspartate 4-semialdehyde <=> L-2,4-Diaminobutanoate. L-Glutamate + L-Aspartate 4-semialdehyde <=> 2-Oxoglutarate + L-2,4-Diaminobutanoate (R06977, EC 2.6.1.76). Catalysed by diaminobutyrate-2-oxoglutarate transaminase: NYE86_26040.
D-Mannonate <=> 2-Dehydro-3-deoxy-D-gluconate. D-Mannonate <=> 2-Dehydro-3-deoxy-D-gluconate + H2O (R05606, EC 4.2.1.8). Catalysed by mannonate dehydratase: NYE86_18290, NYE86_25575.
Sedoheptulose 7-phosphate <=> D-glycero-beta-D-manno-Heptose 7-phosphate (R05645, EC 5.3.1.28). Catalysed by D-sedoheptulose 7-phosphate isomerase: NYE86_04215.
3-Oxopropanoate <=> Acetyl-CoA. 3-Oxopropanoate + CoA + NAD+ <=> Acetyl-CoA + CO2 + NADH + H+ (R00705, EC 1.2.1.18, 1.2.1.27). Catalysed by malonate-semialdehyde dehydrogenase (acetylating) / methylmalonate-semialdehyde dehydrogenase: NYE86_26515.
3-Oxopropanoate <=> Acetyl-CoA. 3-Oxopropanoate + CoA + NADP+ <=> Acetyl-CoA + CO2 + NADPH + H+ (R00706, EC 1.2.1.18). Catalysed by malonate-semialdehyde dehydrogenase (acetylating) / methylmalonate-semialdehyde dehydrogenase: NYE86_26515.
(S)-DNPA <=> 6-Deoxydihydrokalafungin (R06695). Catalysed by enoyl reductase: NYE86_17705.
6-Deoxydihydrokalafungin + Reduced FMN + Oxygen <=> Dihydrokalafungin + FMN + H2O (R09314, EC 1.14.14.-). Catalysed by two-component flavin-dependent monooxygenase: NYE86_15970.
5-Carboxymethyl-2-hydroxymuconate <=> 5-Carboxy-2-oxohept-3-enedioate (R04379, EC 5.3.3.10). Catalysed by 5-carboxymethyl-2-hydroxymuconate isomerase: NYE86_08880.
L-Ribulose 5-phosphate <=> D-Xylulose 5-phosphate (R05850, EC 5.1.3.4). Catalysed by L-ribulose-5-phosphate 4-epimerase: NYE86_22670, NYE86_28390.
Acetoacetate <=> (R)-3-Hydroxybutanoate. (R)-3-Hydroxybutanoate + NAD+ <=> Acetoacetate + NADH + H+ (R01361, EC 1.1.1.30). Catalysed by 3-hydroxybutyrate dehydrogenase: NYE86_13315.
Uracil <=> (Z)-3-Ureidoacrylate peracid. Uracil + Reduced FMN + Oxygen <=> (Z)-3-Ureidoacrylate peracid + FMN (R09936, EC 1.14.99.46). Catalysed by pyrimidine oxygenase: NYE86_22435.
L-Serine <=> Pyruvate. L-Serine <=> Pyruvate + Ammonia (R00220, EC 4.3.1.17, 4.3.1.19). Catalysed by L-serine dehydratase: NYE86_27390; threonine dehydratase: NYE86_14935, ilvA.
3-Aminopropanal <=> beta-Alanine. 3-Aminopropanal + NAD+ + H2O <=> beta-Alanine + NADH + H+ (R00904, EC 1.2.1.3). Catalysed by aldehyde dehydrogenase (NAD+): NYE86_10905, NYE86_30540.
L-Aspartate <=> (2S)-2-Nitrobutanedioate. L-Aspartate + 3 NADPH + 3 H+ + 3 Oxygen <=> (2S)-2-Nitrobutanedioate + 3 NADP+ + 4 H2O (R12907, EC 1.14.13.248). Catalysed by L-aspartate N-monooxygenase (nitrosuccinate-forming): NYE86_02795.
(2S)-2-Nitrobutanedioate <=> Nitrite. (2S)-2-Nitrobutanedioate <=> Fumarate + Nitrite (R12947, EC 4.3.99.5). Catalysed by nitrosuccinate lyase: pcaB (NYE86_02790).
8-Amino-7-(carboxyamino)nonanoate <=> Dethiobiotin. 8-Amino-7-(carboxyamino)nonanoate + ATP <=> Dethiobiotin + ADP + Orthophosphate (R12934, EC 6.3.3.3). Catalysed by dethiobiotin synthetase: bioD.
UDP-N-acetyl-alpha-D-glucosamine <=> UDP-N-acetyl-2-amino-2-deoxy-D-glucuronate. UDP-N-acetyl-alpha-D-glucosamine + 2 NAD+ + H2O <=> UDP-N-acetyl-2-amino-2-deoxy-D-glucuronate + 2 NADH + 2 H+ (R00421, EC 1.1.1.136). Catalysed by UDP-N-acetyl-D-glucosamine dehydrogenase: NYE86_30165, NYE86_31080, NYE86_31990.
UDP-2-acetamido-3-amino-2,3-dideoxy-alpha-D-glucuronate <=> UDP-2,3-diacetamido-2,3-dideoxy-alpha-D-glucuronate. Acetyl-CoA + UDP-2-acetamido-3-amino-2,3-dideoxy-alpha-D-glucuronate <=> CoA + UDP-2,3-diacetamido-2,3-dideoxy-alpha-D-glucuronate (R10100, EC 2.3.1.201). Catalysed by UDP-2-acetamido-3-amino-2,3-dideoxy-glucuronate N-acetyltransferase: NYE86_06780.
Decaprenol phosphate + UDP-N-acetyl-D-glucosamine <=> GlcNAc-pyrophosphoryldecaprenol. UDP-N-acetyl-D-glucosamine + Decaprenol phosphate <=> UMP + GlcNAc-pyrophosphoryldecaprenol (R12075, EC 2.7.8.35). Catalysed by UDP-GlcNAc:undecaprenyl-phosphate/decaprenyl-phosphate GlcNAc-1-phosphate transferase: NYE86_27885.
1D-myo-Inositol 3-phosphate <=> myo-Inositol. 1D-myo-Inositol 3-phosphate + H2O <=> myo-Inositol + Orthophosphate (R01187, EC 3.1.3.25). Catalysed by myo-inositol-1(or 4)-monophosphatase: NYE86_25495.
N4-Acetylaminobutanal <=> 4-Acetamidobutanoate. N4-Acetylaminobutanal + NAD+ + H2O <=> 4-Acetamidobutanoate + NADH + H+ (R05050, EC 1.2.1.3). Catalysed by aldehyde dehydrogenase (NAD+): NYE86_10905, NYE86_30540.
L-Tyrosine <=> 3,4-Dihydroxy-L-phenylalanine. L-Tyrosine + Oxygen <=> 3,4-Dihydroxy-L-phenylalanine + H2O (R00731, EC 1.14.18.1). Catalysed by tyrosinase: NYE86_23055, NYE86_35225.
2-Oxo-2,3-dihydrofuran-5-acetate <=> 3-Oxoadipate. 2-Oxo-2,3-dihydrofuran-5-acetate + H2O <=> 3-Oxoadipate (R02991, EC 3.1.1.24). Catalysed by 3-oxoadipate enol-lactonase / 4-carboxymuconolactone decarboxylase: NYE86_24360.
1-Acyl-sn-glycerol 3-phosphate <=> Phosphatidate. Phosphatidate + CoA <=> 1-Acyl-sn-glycerol 3-phosphate + Acyl-CoA (R02241, EC 2.3.1.51). Catalysed by 1-acyl-sn-glycerol-3-phosphate acyltransferase: NYE86_09280, NYE86_10720, NYE86_11950, NYE86_16300.
2-Hydroxy-5-methyl-1-naphthoate <=> 2,7-Dihydroxy-5-methyl-1-naphthoate. 2-Hydroxy-5-methyl-1-naphthoate + 2 Reduced ferredoxin + 2 H+ + Oxygen <=> 2,7-Dihydroxy-5-methyl-1-naphthoate + 2 Oxidized ferredoxin + H2O (R10796, EC 1.14.15.31). Catalysed by 2-hydroxy-5-methyl-1-naphthoate 7-hydroxylase: NYE86_04560.
Monodechloroaminopyrrolnitrin <=> Aminopyrrolnitrin. Monodechloroaminopyrrolnitrin + FADH2 + Cl- + Oxygen + H+ <=> Aminopyrrolnitrin + FAD + 2 H2O (R11106, EC 1.14.19.-). Catalysed by tetracycline 7-halogenase / FADH2 O2-dependent halogenase: NYE86_15915, NYE86_16955.
2,5-Dioxopentanoate <=> 2-Oxoglutarate. 2,5-Dioxopentanoate + NADP+ + H2O <=> 2-Oxoglutarate + NADPH + H+ (R00264, EC 1.2.1.3). Catalysed by aldehyde dehydrogenase (NAD+): NYE86_10905, NYE86_30540.
Sedoheptulose 7-phosphate <=> D-glycero-alpha-D-manno-Heptose 7-phosphate (R09769, EC 5.3.1.28). Catalysed by D-sedoheptulose 7-phosphate isomerase: NYE86_04215.
Prephenate <=> 3-(4-Hydroxyphenyl)pyruvate. Prephenate + NAD+ <=> 3-(4-Hydroxyphenyl)pyruvate + CO2 + NADH + H+ (R01728, EC 1.3.1.12). Catalysed by prephenate dehydrogenase: NYE86_10710.
Benzaldehyde <=> Benzoate. Benzaldehyde + NAD+ + H2O <=> Benzoate + NADH + H+ (R01419, EC 1.2.1.28). Catalysed by benzaldehyde dehydrogenase (NAD): NYE86_13555.
L-Arogenate <=> L-Phenylalanine. L-Arogenate <=> L-Phenylalanine + H2O + CO2 (R00691, EC 4.2.1.51). Catalysed by prephenate dehydratase: NYE86_20940, pheA.
N-Acetyl-D-mannosamine <=> N-Acetylneuraminate. N-Acetylneuraminate + Orthophosphate <=> N-Acetyl-D-mannosamine + Phosphoenolpyruvate + H2O (R01804, EC 2.5.1.56). Catalysed by N-acetylneuraminate synthase: NYE86_30650.
L-Glutamate 5-semialdehyde <=> L-Glutamate. L-Glutamate 5-semialdehyde + NADP+ + H2O <=> L-Glutamate + NADPH + H+ (R13148, EC 1.2.1.88). Catalysed by 1-pyrroline-5-carboxylate dehydrogenase: pruA (NYE86_27220).
O-Acetyl-L-serine + Hydrogen sulfide <=> L-Cysteine. O-Acetyl-L-serine + Hydrogen sulfide <=> L-Cysteine + Acetate (R00897, EC 2.5.1.47). Catalysed by cysteine synthase: NYE86_04340.
Sphingosine 1-phosphate <=> Ethanolamine phosphate. Sphingosine 1-phosphate <=> Ethanolamine phosphate + Hexadecenal (R06516, EC 4.1.2.27). Catalysed by sphinganine-1-phosphate aldolase: NYE86_12380.
Betaine aldehyde <=> Betaine. Betaine aldehyde + NAD+ + H2O <=> Betaine + NADH + 2 H+ (R02565, EC 1.2.1.8). Catalysed by betaine-aldehyde dehydrogenase: NYE86_26560.
Betaine aldehyde <=> Betaine. Betaine aldehyde + NADP+ + H2O <=> Betaine + NADPH + 2 H+ (R02566, EC 1.2.1.8). Catalysed by betaine-aldehyde dehydrogenase: NYE86_26560.
Hexadecanoic acid <=> Palmitoyl-CoA. ATP + Hexadecanoic acid + CoA <=> AMP + Palmitoyl-CoA + Diphosphate (R01280, EC 6.2.1.3). Catalysed by long-chain-fatty-acid---CoA ligase: NYE86_07005, NYE86_09265, NYE86_10970, NYE86_23880, NYE86_32110.
Ubiquinone + NADH + H+ => Ubiquinol + NAD+. Ubiquinone + NADH + H+ + 4 H+ <=> Ubiquinol + NAD+ + 4 H+ (R11945, EC 7.1.1.2). Catalysed by NADH-quinone oxidoreductase subunit E: nuoE (NYE86_31945); NADH-quinone oxidoreductase subunit F: nuoF (NYE86_31940); NADH-quinone oxidoreductase subunit G: NYE86_31935; NADH-quinone oxidoreductase subunit H: NYE86_31760, nuoH (NYE86_31930); NADH-quinone oxidoreductase subunit I: NYE86_31755, nuoI (NYE86_31925); NADH-quinone oxidoreductase subunit J: NYE86_31750, NYE86_31920; NADH-quinone oxidoreductase subunit K: nuoK (NYE86_31745), nuoK (NYE86_31915); NADH-quinone oxidoreductase subunit L: NYE86_31740, nuoL (NYE86_31910); NADH-quinone oxidoreductase subunit M: NYE86_31735, NYE86_31905; NADH-quinone oxidoreductase subunit N: NYE86_31730, nuoN (NYE86_31900).
D-Ribose 5-phosphate <=> 5-Phospho-alpha-D-ribose 1-diphosphate. ATP + D-Ribose 5-phosphate <=> AMP + 5-Phospho-alpha-D-ribose 1-diphosphate (R01049, EC 2.7.6.1). Catalysed by ribose-phosphate pyrophosphokinase: NYE86_04665.
Anthranilate <=> Catechol. Anthranilate + Oxygen + NADH + H+ <=> Catechol + Ammonia + CO2 + NAD+ (R00823, EC 1.14.12.1). Catalysed by anthranilate 1,2-dioxygenase ferredoxin reductase component: NYE86_01050.
Anthranilate <=> Catechol. Anthranilate + Oxygen + NADPH + H+ <=> Catechol + Ammonia + CO2 + NADP+ (R00825, EC 1.14.12.1). Catalysed by anthranilate 1,2-dioxygenase ferredoxin reductase component: NYE86_01050.
D-Ribose 5-phosphate + D-Glyceraldehyde 3-phosphate + L-Glutamine <=> Pyridoxal phosphate. D-Ribose 5-phosphate + D-Glyceraldehyde 3-phosphate + L-Glutamine <=> Pyridoxal phosphate + L-Glutamate + 3 H2O + Orthophosphate (R10089, EC 4.3.3.6). Catalysed by pyridoxal 5'-phosphate synthase pdxS subunit: pdxS (NYE86_12210); pyridoxal 5'-phosphate synthase pdxT subunit: pdxT (NYE86_12215).
2-Oxoadipate <=> Glutaryl-CoA. 2-Oxoadipate + CoA + NAD+ <=> Glutaryl-CoA + CO2 + NADH + H+ (R01933, EC 1.2.1.-). Catalysed by dihydrolipoyl dehydrogenase: lpdA; 2-oxoglutarate dehydrogenase E2 component (dihydrolipoamide succinyltransferase): NYE86_30330.
Cadaverine <=> N-Hydroxycadaverine. Cadaverine + FADH2 + Oxygen <=> N-Hydroxycadaverine + FAD + H2O (R13598, EC 1.14.13.-). Catalysed by putrescine/cadaverine/1,3-diaminopropane N-hydroxylase: NYE86_09760.
Malonyl-[acyl-carrier protein] + Hexadecanoyl-[acp] <=> 3-Oxostearoyl-[acp]. Hexadecanoyl-[acp] + Malonyl-[acyl-carrier protein] <=> 3-Oxostearoyl-[acp] + Acyl-carrier protein + CO2 (R07762, EC 2.3.1.179). Catalysed by 3-oxoacyl-[acyl-carrier-protein] synthase II: NYE86_02855, NYE86_02865, fabF, NYE86_15510, NYE86_23010, NYE86_23015, NYE86_23020.
3-Oxostearoyl-[acp] <=> (3R)-3-Hydroxyoctadecanoyl-[acyl-carrier protein]. 3-Oxostearoyl-[acp] + NADPH + H+ <=> (3R)-3-Hydroxyoctadecanoyl-[acyl-carrier protein] + NADP+ (R07763, EC 1.1.1.100). Catalysed by 3-oxoacyl-[acyl-carrier protein] reductase: NYE86_03640, NYE86_10360, fabG, NYE86_21730, NYE86_27530, NYE86_32120.
Retinol <=> Retinal. Retinol + NAD+ <=> Retinal + NADH + H+ (R02124, EC 1.1.1.1). Catalysed by S-(hydroxymethyl)glutathione dehydrogenase / alcohol dehydrogenase: NYE86_10910.
CoA <=> Acyl-carrier protein. CoA + Apo-[acyl-carrier protein] <=> Adenosine 3',5'-bisphosphate + Acyl-carrier protein (R01625, EC 2.7.8.7, 2.7.8.-). Catalysed by holo-[acyl-carrier protein] synthase: acpS (NYE86_23005), NYE86_31225; 4'-phosphopantetheinyl transferase: NYE86_02920.
Acyl-carrier protein <=> Pantetheine 4'-phosphate. Acyl-carrier protein + H2O <=> Pantetheine 4'-phosphate + Apo-[acyl-carrier protein] (R01623, EC 3.1.4.14). Catalysed by [acyl-carrier-protein] phosphodiesterase: NYE86_13495.
Hexadecanoyl-[acp] <=> Hexadecenoyl-[acyl-carrier protein]. Hexadecanoyl-[acp] + 2 Reduced ferredoxin + Oxygen + 2 H+ <=> Hexadecenoyl-[acyl-carrier protein] + 2 Oxidized ferredoxin + 2 H2O (R08161, EC 1.14.19.2). Catalysed by acyl-[acyl-carrier protein] desaturase: NYE86_23770.
Acetoacetyl-CoA <=> Acetoacetate. ATP + Acetoacetate + CoA <=> AMP + Diphosphate + Acetoacetyl-CoA (R01357, EC 6.2.1.16). Catalysed by acetoacetyl-CoA synthetase: NYE86_14520.
Acetoacetyl-CoA <=> (S)-3-Hydroxybutanoyl-CoA. (S)-3-Hydroxybutanoyl-CoA + NADP+ <=> Acetoacetyl-CoA + NADPH + H+ (R01976, EC 1.1.1.157). Catalysed by 3-hydroxybutyryl-CoA dehydrogenase: NYE86_00310, NYE86_11830, NYE86_24185, NYE86_27825.
(S)-3-Hydroxybutanoyl-CoA <=> (R)-3-Hydroxybutanoyl-CoA (R03276, EC 5.1.2.3). Catalysed by 3-hydroxyacyl-CoA dehydrogenase / enoyl-CoA hydratase / 3-hydroxybutyryl-CoA epimerase: NYE86_13785.
Butanoyl-CoA <=> Crotonoyl-CoA. Butanoyl-CoA + NADP+ <=> Crotonoyl-CoA + NADPH + H+ (R09738, EC 1.3.1.86). Catalysed by crotonyl-CoA reductase: ccrA (NYE86_04265), ccrA (NYE86_24195).
3-Oxopropanoate <=> beta-Alanine. beta-Alanine + 2-Oxoglutarate <=> 3-Oxopropanoate + L-Glutamate (R00908, EC 2.6.1.19, 2.6.1.55). Catalysed by 4-aminobutyrate aminotransferase: NYE86_24260; 4-aminobutyrate aminotransferase / (S)-3-amino-2-methylpropionate transaminase / 5-aminovalerate transaminase: gabT; taurine---2-oxoglutarate transaminase: NYE86_01785.
Propanoyl-CoA <=> Propanoyl phosphate. Propanoyl-CoA + Orthophosphate <=> Propanoyl phosphate + CoA (R00921, EC 2.3.1.8). Catalysed by phosphate acetyltransferase: pta.
Propanoyl-CoA <=> 2-Methylacetoacetyl-CoA. Propanoyl-CoA + Acetyl-CoA <=> CoA + 2-Methylacetoacetyl-CoA (R00927, EC 2.3.1.16). Catalysed by acetyl-CoA acyltransferase: NYE86_25215.
2,5-Dichloro-4-oxohex-2-enedioate <=> 2,5-Dichloro-carboxymethylenebut-2-en-4-olide. 2,5-Dichloro-carboxymethylenebut-2-en-4-olide + H2O <=> 2,5-Dichloro-4-oxohex-2-enedioate (R06835, EC 3.1.1.45). Catalysed by carboxymethylenebutenolidase: NYE86_03110.
L-Glutamate <=> L-Glutamine. L-Glutamine + H2O <=> L-Glutamate + Ammonia (R00256, EC 3.5.1.2, 6.3.5.5). Catalysed by carbamoyl-phosphate synthase large subunit: carB; carbamoyl-phosphate synthase small subunit: NYE86_12415; phosphoribosylformylglycinamidine synthase subunit PurQ / glutaminase: purQ.
L-Glutamate <=> D-Glutamate (R00260, EC 5.1.1.3). Catalysed by glutamate racemase: NYE86_14265.
2-Oxoglutarate <=> L-Glutamate. 2 L-Glutamate + NADP+ <=> L-Glutamine + 2-Oxoglutarate + NADPH + H+ (R00114, EC 1.4.1.13). Catalysed by glutamate synthase (NADPH) large chain: gltB; glutamate synthase (NADPH) small chain: NYE86_09740.
L-Glutamate <=> (S)-1-Pyrroline-5-carboxylate. (S)-1-Pyrroline-5-carboxylate + NAD+ + 2 H2O <=> L-Glutamate + NADH + H+ (R00707, EC 1.2.1.88). Catalysed by 1-pyrroline-5-carboxylate dehydrogenase: pruA.
2-Oxoglutarate <=> L-Glutamate. L-Glutamate + NAD+ + H2O <=> 2-Oxoglutarate + Ammonia + NADH + H+ (R00243, EC 1.4.1.2). Catalysed by glutamate dehydrogenase: NYE86_05245.
Glycine + 2-Oxoglutarate <=> Glyoxylate + L-Glutamate. Glycine + H2O + Oxygen <=> Glyoxylate + Ammonia + Hydrogen peroxide (R00366, EC 1.4.3.3). Catalysed by D-amino-acid oxidase: NYE86_35335.
Glyoxylate <=> 2-Hydroxy-3-oxopropanoate. 2 Glyoxylate <=> 2-Hydroxy-3-oxopropanoate + CO2 (R00013, EC 4.1.1.47). Catalysed by tartronate-semialdehyde synthase: gcl (NYE86_24650).
(4R)-4-Hydroxy-2-oxoglutarate <=> L-erythro-4-Hydroxyglutamate. L-erythro-4-Hydroxyglutamate + 2-Oxoglutarate <=> (4R)-4-Hydroxy-2-oxoglutarate + L-Glutamate (R05052, EC 2.6.1.1). Catalysed by aspartate aminotransferase: NYE86_31620.
L-erythro-4-Hydroxyglutamate <=> L-1-Pyrroline-3-hydroxy-5-carboxylate. L-1-Pyrroline-3-hydroxy-5-carboxylate + NAD+ + 2 H2O <=> L-erythro-4-Hydroxyglutamate + NADH + H+ (R04444, EC 1.2.1.88). Catalysed by 1-pyrroline-5-carboxylate dehydrogenase: pruA.
L-erythro-4-Hydroxyglutamate <=> L-1-Pyrroline-3-hydroxy-5-carboxylate. L-1-Pyrroline-3-hydroxy-5-carboxylate + NADP+ + 2 H2O <=> L-erythro-4-Hydroxyglutamate + NADPH + H+ (R04445, EC 1.2.1.88). Catalysed by 1-pyrroline-5-carboxylate dehydrogenase: pruA.
L-erythro-4-Hydroxyglutamate <=> L-4-Hydroxyglutamate semialdehyde. L-erythro-4-Hydroxyglutamate + NADH + H+ <=> L-4-Hydroxyglutamate semialdehyde + NAD+ + H2O (R05051, EC 1.2.1.88). Catalysed by 1-pyrroline-5-carboxylate dehydrogenase: pruA.
Glyoxylate <=> Glycolate. Glycolate + Acceptor <=> Glyoxylate + Reduced acceptor (R00476, EC 1.1.99.14). Catalysed by glycolate dehydrogenase FAD-linked subunit: NYE86_05575.
Hydroxypyruvate <=> 2-Hydroxy-3-oxopropanoate (R01394, EC 5.3.1.22). Catalysed by hydroxypyruvate isomerase: NYE86_24635.
Glycine <=> L-Threonine. L-Threonine <=> Glycine + Acetaldehyde (R00751, EC 4.1.2.48). Catalysed by threonine aldolase: NYE86_14060.
(S)-Lactate <=> Acetate. (S)-Lactate + Oxygen <=> Acetate + CO2 + H2O (R00319, EC 1.13.12.4). Catalysed by lactate 2-monooxygenase: NYE86_15255.
Acetate <=> Acetyl adenylate. ATP + Acetate <=> Diphosphate + Acetyl adenylate (R00316, EC 6.2.1.1). Catalysed by acetyl-CoA synthetase: acs, NYE86_24660.
Acetyl adenylate <=> Acetyl-CoA. Acetyl adenylate + CoA <=> AMP + Acetyl-CoA (R00236, EC 6.2.1.1). Catalysed by acetyl-CoA synthetase: acs, NYE86_24660.
Acetaldehyde <=> Acetate. Acetaldehyde + NAD+ + H2O <=> Acetate + NADH + H+ (R00710, EC 1.2.1.3). Catalysed by aldehyde dehydrogenase (NAD+): NYE86_10905, NYE86_30540.
(S)-Lactate <=> (R)-Lactate (R01450, EC 5.1.2.1). Catalysed by lactate racemase: larA (NYE86_22800).
Acetyl phosphate <=> Acetate. Acetyl phosphate + H2O <=> Acetate + Orthophosphate (R00317, EC 3.6.1.7). Catalysed by acylphosphatase: NYE86_26935.
Pyruvate <=> Acetyl-CoA. Pyruvate + CoA + NAD+ <=> Acetyl-CoA + CO2 + NADH + H+ (R00209, EC 1.2.1.104). Catalysed by pyruvate dehydrogenase E1 component: aceE (NYE86_07725), aceE (NYE86_09010); dihydrolipoyl dehydrogenase: lpdA.
Pyruvate <=> (R)-Lactate. (R)-Lactate + Acceptor <=> Pyruvate + Reduced acceptor (R00297, EC 1.1.99.6). Catalysed by D-lactate dehydrogenase: NYE86_05790.
Pyruvate <=> (R)-Lactate. (R)-Lactate + NAD+ <=> Pyruvate + NADH + H+ (R00704, EC 1.1.1.28). Catalysed by D-lactate dehydrogenase: NYE86_27595.
Pyruvate <=> L-Cysteine. L-Cysteine + H2O <=> Hydrogen sulfide + Pyruvate + Ammonia (R00782, EC 4.4.1.1, 4.4.1.28). Catalysed by cystathionine gamma-lyase: NYE86_35820; L-cysteine desulfidase: NYE86_04340.
L-Cystine <=> Thiocysteine. L-Cystine + H2O <=> Pyruvate + Ammonia + Thiocysteine (R02408, EC 4.4.1.1). Catalysed by cystathionine gamma-lyase: NYE86_35820.
L-Cysteate <=> 3-Sulfopyruvate. L-Cysteate + 2-Oxoglutarate <=> 3-Sulfopyruvate + L-Glutamate (R02433, EC 2.6.1.1). Catalysed by aspartate aminotransferase: NYE86_31620.
D-Alanine <=> D-Alanyl-D-alanine. ATP + 2 D-Alanine <=> ADP + Orthophosphate + D-Alanyl-D-alanine (R01150, EC 6.3.2.4). Catalysed by D-alanine-D-alanine ligase: NYE86_27030.
Pyruvate <=> Mercaptopyruvate. Mercaptopyruvate + Thioredoxin <=> Hydrogen sulfide + Pyruvate + Thioredoxin disulfide (R03105, EC 2.8.1.2). Catalysed by thiosulfate/3-mercaptopyruvate sulfurtransferase: NYE86_25520, NYE86_33485.
Pyruvate <=> Acetate. Pyruvate + Ubiquinone + H2O <=> Acetate + Ubiquinol + CO2 (R03145, EC 1.2.5.1). Catalysed by pyruvate dehydrogenase (quinone): NYE86_18265, NYE86_24810.
3-Sulfinylpyruvate <=> 3-Sulfino-L-alanine. 3-Sulfino-L-alanine + 2-Oxoglutarate <=> 3-Sulfinylpyruvate + L-Glutamate (R02619, EC 2.6.1.1). Catalysed by aspartate aminotransferase: NYE86_31620.
L-Cysteine + [Enzyme]-cysteine <=> [Enzyme]-S-sulfanylcysteine. [Enzyme]-cysteine + L-Cysteine <=> [Enzyme]-S-sulfanylcysteine + L-Alanine (R07460, EC 2.8.1.7). Catalysed by cysteine desulfurase: NYE86_09120, NYE86_27355.
3-Sulfino-L-alanine <=> Hypotaurine. 3-Sulfino-L-alanine <=> Hypotaurine + CO2 (R02466, EC 4.1.1.15). Catalysed by glutamate decarboxylase: NYE86_03385.
Taurine <=> L-Cysteate. L-Cysteate <=> Taurine + CO2 (R01682, EC 4.1.1.15). Catalysed by glutamate decarboxylase: NYE86_03385.
Taurine <=> Sulfoacetaldehyde. Taurine + 2-Oxoglutarate <=> Sulfoacetaldehyde + L-Glutamate (R01684, EC 2.6.1.55). Catalysed by taurine---2-oxoglutarate transaminase: NYE86_01785.
Mercaptopyruvate <=> L-Cysteine. L-Cysteine + 2-Oxoglutarate <=> Mercaptopyruvate + Glutamate (R00896, EC 2.6.1.1). Catalysed by aspartate aminotransferase: NYE86_31620.
Phosphoenolpyruvate <=> Pyruvate. Nucleoside triphosphate + Pyruvate <=> NDP + Phosphoenolpyruvate (R02320, EC 2.7.1.40). Catalysed by pyruvate kinase: pyk.
Phosphoenolpyruvate <=> Enolpyruvoyl-2-diphospho-5'-guanosine. Phosphoenolpyruvate + GTP <=> Enolpyruvoyl-2-diphospho-5'-guanosine + Diphosphate (R12646, EC 2.7.7.105). Catalysed by 2-phospho-L-lactate/phosphoenolpyruvate guanylyltransferase: cofC.
Enolpyruvoyl-2-diphospho-5'-guanosine <=> Dehydro coenzyme F420-0. Enolpyruvoyl-2-diphospho-5'-guanosine + 7,8-Didemethyl-8-hydroxy-5-deazariboflavin <=> GMP + Dehydro coenzyme F420-0 (R12648, EC 2.7.8.28). Catalysed by LPPG:FO 2-phospho-L-lactate transferase: cofD.
Dehydro coenzyme F420-0 <=> Coenzyme F420-0. Coenzyme F420-0 + FMN <=> Dehydro coenzyme F420-0 + Reduced FMN (R12720, EC 1.3.8.17). Catalysed by dehydro coenzyme F420 reductase / coenzyme F420-0:L-glutamate ligase / coenzyme F420-1:gamma-L-glutamate ligase: NYE86_05085.
Oxaloacetate <=> L-Aspartate. L-Aspartate + H2O + Oxygen <=> Oxaloacetate + Ammonia + Hydrogen peroxide (R00357, EC 1.4.3.16). Catalysed by L-aspartate oxidase: NYE86_32725.
2-Oxoglutarate <=> Succinyl-CoA. 2-Oxoglutarate + CoA + NAD+ <=> Succinyl-CoA + CO2 + NADH + H+ (R08549, EC 1.2.1.105). Catalysed by dihydrolipoyl dehydrogenase: lpdA; 2-oxoglutarate dehydrogenase E2 component (dihydrolipoamide succinyltransferase): NYE86_30330.
D-Glutamate <=> D-Glutamine. D-Glutamine + H2O <=> D-Glutamate + Ammonia (R01579, EC 3.5.1.2). Catalysed by phosphoribosylformylglycinamidine synthase subunit PurQ / glutaminase: purQ.

The pathway described above: Metabolic pathways - Actinacidiphila bryophytorum
KEGG pathway abry01100
